AGORA2 Pseudomonas fluorescens PfO 1: Vitamin B12 metabolism
Organism: Pseudomonas fluorescens PfO 1
30 reactions and 27 genes.
Reactions are grouped by the subsystem they have in other AGORA2 strains.

- ATP + Cobinamide + H+ <-> Adenosyl cobinamide + triphosphate(5-) in the cytoplasm. Cobinamide adenyltransferase (EC 2.5.1.17), encoded by g.353.peg.711. MetaNetX MNXR81868.
- Adenosyl cobinamide + ATP -> Adenosyl cobinamide phosphate + ADP + H+ in the cytoplasm. Adenosyl cobinamide kinase (EC 2.7.1.156), encoded by g.353.peg.73. MetaNetX MNXR81559.
- Adenosyl cobinamide phosphate + GTP + H+ -> Adenosine-GDP-cobinamide + Diphosphate in the cytoplasm. Adenosyl cobinamide phosphate guanyltransferase (EC 2.7.1.156), encoded by 205922.5.1677_35.peg. MetaNetX MNXR356.
- Adenosine-GDP-cobinamide + N1-(alpha-D-ribosyl)-5,6-dimethylbenzimidazole -> Adenosylcobalamin + GMP + H+ in the cytoplasm. Adenosylcobalamin 5-phosphate synthase (EC 3.1.3.73), encoded by 205922.5.1680_37.peg. MetaNetX MNXR81563.
- Adenosyl cobinamide + GTP -> Adenosyl cobinamide phosphate + GDP + H+ in the cytoplasm. Adenosyl cobinamide kinase (GTP) (EC 2.7.1.156), encoded by g.353.peg.73. MetaNetX MNXR85460.
- S-Adenosyl-L-methionine + cobalt-precorrin 3 -> S-Adenosyl-L-homocysteine + cobalt-precorrin 4 in the cytoplasm. precorrin-3B C17-methyltransferase (EC 2.1.1.131), encoded by 205922.5.3124_9.peg or 205922.5.619_9.peg. MetaNetX MNXR68567.
- S-Adenosyl-L-methionine + Precorrin 1 <-> S-Adenosyl-L-homocysteine + dihydrosirohydrochlorin in the cytoplasm. S adenosyl L methionine precorrin 1 C methyltransferase, encoded by g.353.peg.924 or g.353.peg.3564. MetaNetX MNXR6043.
- S-Adenosyl-L-methionine + Uroporphyrinogen III <-> S-Adenosyl-L-homocysteine + H+ + Precorrin 1 in the cytoplasm. S adenosyl L methionine uroporphyrinogen III C methyltransferase, encoded by g.353.peg.3564 or g.353.peg.924. MetaNetX MNXR5475.
- dihydrosirohydrochlorin + NAD+ -> H+ + NADH + sirohydrochlorin in the cytoplasm. sirohydrochlorin dehydrogenase (NAD) (EC 1.3.1.76, 2.1.1.107), encoded by 205922.5.1808_2.peg or 205922.5.3575_1.peg or 205922.5.3575_1.peg. MetaNetX MNXR69898.
- Fe2+ + sirohydrochlorin -> 3 H+ + Siroheme in the cytoplasm. sirohydrochlorin ferrochelatase (EC 2.1.1.107, 1.3.1.76, 4.99.1.4), encoded by g.353.peg.3564. MetaNetX MNXR69900.
- S-Adenosyl-L-methionine + Cobalt-precorrin-5b -> S-Adenosyl-L-homocysteine + cobalt-precorrin 6 in the cytoplasm. Precorrin-5 C1-methyltransferase, step 2, encoded by 205922.5.614_13.peg. MetaNetX MNXR71638.
- cobalt-precorrin 6 + H+ + NADPH -> cobalt-dihydro-precorrin 6 + NADP+ in the cytoplasm. precorrin-6A reductase (EC 1.3.1.54), encoded by 205922.5.613_15.peg. MetaNetX MNXR82030.
- 2 S-Adenosyl-L-methionine + cobalt-dihydro-precorrin 6 -> 2 S-Adenosyl-L-homocysteine + CO2 + cobalt-precorrin 8 + H+ in the cytoplasm. precorrin-6Y C5,15-methyltransferase (decarboxylating) (EC 2.1.1.132), encoded by 205922.5.615_21_17.peg. MetaNetX MNXR71639.
- cobalt-precorrin 8 <-> Cobyrinate in the cytoplasm. precorrin-8X methylmutase (EC 5.4.1.2), encoded by 205922.5.617_24.peg. MetaNetX MNXR82041.
- 2 ATP + Cobyrinate + 2 L-glutamine + H2O -> 2 ADP + Cob(II)yrinate a,c diamide + 2 L-glutamate + H+ + Diphosphate in the cytoplasm. Cob(II)yrinate a,c-diamide synthase (glutamine-hydrolysing) (EC 6.3.1.-), encoded by 205922.5.1672_27.peg. MetaNetX MNXR82083.
- 2 Cob(II)yrinate a,c diamide + NADH -> 2 Cob(I)yrinate a,c diamide + H+ + NAD+ in the cytoplasm. cob(II)yrinic acid a,c-diamide reductase (EC 1.16.8.1), encoded by 205922.3.peg.1719 or 205922.3.peg.5293. MetaNetX MNXR71302.
- ATP + Cob(I)yrinate a,c diamide + H+ -> Adenosyl cobyrinate diamide + triphosphate(5-) in the cytoplasm. cob(I)yrinic acid a,c-diamide adenosyltransferase (EC 2.5.1.17), encoded by 205922.5.1671_31.peg or 205922.5.4428_31.peg. MetaNetX MNXR82082.
- Adenosyl cobyrinate diamide + 4 ATP + 4 L-glutamine + 4 H2O -> adenosyl-cobyric acid + 4 ADP + 4 L-glutamate + 4 H+ + 4 phosphate in the cytoplasm. adenosylcobyric acid synthase (glutamine-hydrolysing) (EC 6.3.5.10), encoded by 205922.5.1676.peg. MetaNetX MNXR81554.
- adenosyl-cobyric acid + 1-Aminopropan-2-ol + ATP -> Adenosyl cobinamide + ADP + H+ + phosphate in the cytoplasm. adenosylcobinamide-phosphate synthase (EC 6.3.1.10), encoded by 205922.5.1677_35.peg. MetaNetX MNXR81553.
- adenosyl-cobyric acid + D-1-Aminopropan-2-ol O-phosphate + ATP -> Adenosyl cobinamide phosphate + ADP + H+ + phosphate in the cytoplasm. adenosylcobinamide-phosphate synthase (EC 6.3.1.10), encoded by 205922.5.1674.peg. MetaNetX MNXR469.
- 2 S-Adenosyl-L-methionine + Coproporphyrinogen III -> 2 CO2 + 2 5-Deoxyadenosine + 2 L-methionine + Protoporphyrinogen IX in the cytoplasm. Oxygen Independent coproporphyrinogen-III oxidase (EC 1.3.99.22), encoded by g.353.peg.1421. MetaNetX MNXR1273.
- 3 Fumarate + Protoporphyrinogen IX -> Protoporphyrin + 3 Succinate in the cytoplasm. protoporphyrinogen oxidase (anaerobic) (EC 1.3.3.4), no gene assigned. MetaNetX MNXR69778.
- S-Adenosyl-L-methionine + Precorrin 3B -> S-Adenosyl-L-homocysteine + 3 H+ + Precorrin 4 in the cytoplasm. precorrin-3B C17-methyltransferase (EC 2.1.1.131), encoded by 205922.5.3124_9.peg or 205922.5.619_9.peg. MetaNetX MNXR4114.
- H+ + NADPH + Precorrin 6A -> NADP+ + Precorrin 6B in the cytoplasm. precorrin-6A reductase (EC 1.3.1.54), encoded by 205922.5.613_15.peg. MetaNetX MNXR83575.
- 2 S-Adenosyl-L-methionine + Precorrin 6B -> 2 S-Adenosyl-L-homocysteine + CO2 + 2 H+ + Precorrin 8 in the cytoplasm. precorrin-6Y C5,15-methyltransferase (decarboxylating) (EC 2.1.1.132), encoded by 205922.5.615_21_17.peg. MetaNetX MNXR82040.
- H+ + Precorrin 8 -> Hydrogenobyrinate in the cytoplasm. precorrin-8X methylmutase (EC 5.4.1.2), encoded by 205922.5.617_24.peg. MetaNetX MNXR83577.
- 2 ATP + 2 L-glutamine + H2O + Hydrogenobyrinate -> 2 ADP + 2 L-glutamate + H+ + Hydrogenobyrinate a,c diamide + Diphosphate in the cytoplasm. Hydrogenobyrinate  <=> Hydrogenobyrinate a,c diamide (EC 6.3.5.9, 6.3.5.11), encoded by 205922.5.1672_27.peg. MetaNetX MNXR69835.
- ATP + Co2+ + H2O + Hydrogenobyrinate a,c diamide -> ADP + Cob(II)yrinate a,c diamide + 3 H+ + phosphate in the cytoplasm. cobaltochelatase (EC 6.6.1.2), encoded by 205922.5.3117_47.peg or 205922.5.3118_48.peg or 205922.5.3120_49.peg. MetaNetX MNXR82024.
- N1-(5-Phospho-alpha-D-ribosyl)-5,6-dimethylbenzimidazole + H2O -> phosphate + N1-(alpha-D-ribosyl)-5,6-dimethylbenzimidazole in the cytoplasm. alpha-ribazole 5-phosphate phosphatase (EC 3.1.3.-), encoded by g.353.peg.95. MetaNetX MNXR4671.
- H+ + L-Threonine O-3-phosphate -> D-1-Aminopropan-2-ol O-phosphate + CO2 in the cytoplasm. threonine-phosphate decarboxylase (EC 4.1.1.81), encoded by 205922.5.1675.peg. MetaNetX MNXR5061.

Genes: 205922.5.1677_35.peg, 205922.5.1674.peg, 205922.5.1676.peg, g.353.peg.73, 205922.5.1680_37.peg, g.353.peg.711, 205922.5.3117_47.peg, 205922.5.3118_48.peg, 205922.5.3120_49.peg, 205922.5.3124_9.peg, 205922.5.619_9.peg, 205922.5.614_13.peg, 205922.5.615_21_17.peg, 205922.5.613_15.peg, 205922.5.617_24.peg, g.353.peg.1421, 205922.5.1671_31.peg, 205922.5.4428_31.peg, 205922.3.peg.1719, 205922.3.peg.5293, 205922.5.1672_27.peg, g.353.peg.924, g.353.peg.3564, g.353.peg.95, 205922.5.1808_2.peg, 205922.5.3575_1.peg, 205922.5.1675.peg